SRR9222180.asm1 (Gibbons-Lab/2021_microbiome_course_data): Carbohydrates and related molecules
Organism: an organism or community that the file does not name
4 reactions and 4 genes.
The model file names no subsystems; reactions are grouped by the subsystem or pathway that their identifiers have in BiGG, VMH, KEGG or MetaCyc, so a group may be only a fragment of its pathway.

reaction | equation | compartment | EC | gene rule | PMID
Arabinose reductase | L-Arabinose + H+ + NADPH <=> L Arabinitol + NADP+ | cytosol | 1.1.1.2, 1.1.1.21 | k141_800_50 | -
FORAMD | Formamide + H2O => Formate + Ammonium | cytosol | 3.5.1.49 | k141_423_6 | -
Inositol catabolic reactions  lumped | 2-Inosose + ATP => ADP + Dihydroxyacetone phosphate + 2 H+ + Malonate semialdehyde | cytosol | - | k141_642_1 | -
B phosphoglucomutase | Beta D glucose 6 phosphate <=> Beta D Glucose 1 phosphate | cytosol | 5.4.2.6 | k141_864_91 | -